Organism: Homo sapiens
Category: Metabolic

Reactions
1. NADH + Dihydroxyacetone phosphate + Hydrogen Ion => NAD + Glycerol 3-phosphate; enzyme: Glycerol-3-phosphate dehydrogenase [NAD(+)], cytoplasmic (GPD1)
2. Heneicosanoyl-CoA + Glycerol 3-phosphate => Coenzyme A + LPA(21:0/0:0); enzyme: Glycerol-3-phosphate acyltransferase 1, mitochondrial (GPAM)
3. LPA(21:0/0:0) + Lauroyl-CoA => Coenzyme A + PA(21:0/12:0); enzyme: 1-acyl-sn-glycerol-3-phosphate acyltransferase alpha (AGPAT1)
4. Water + PA(21:0/12:0) => DG(21:0/12:0/0:0) + Phosphate; enzyme: Phosphatidate phosphatase LPIN1 (LPIN1)
5. DG(21:0/12:0/0:0) + Isohexadecanoyl-CoA => TG(21:0/12:0/i-16:0) + Coenzyme A; enzyme: Diacylglycerol O-acyltransferase 1 (DGAT1)

Linked pathways
Glycolysis via Dihydroxyacetone phosphate

Proteins
Glycerol-3-phosphate acyltransferase 1, mitochondrial (GPAM, Q9HCL2); Glycerol-3-phosphate dehydrogenase [NAD(+)], cytoplasmic (GPD1, P21695); 1-acyl-sn-glycerol-3-phosphate acyltransferase alpha (AGPAT1, Q99943); Diacylglycerol O-acyltransferase 1 (DGAT1, O75907); Phosphatidate phosphatase LPIN1 (LPIN1, Q14693)

Metabolites
Coenzyme A; DG(21:0/12:0/0:0); Dihydroxyacetone phosphate; Glycerol 3-phosphate; Heneicosanoyl-CoA; Hydrogen Ion; Isohexadecanoyl-CoA; LPA(21:0/0:0); Lauroyl-CoA; NAD; NADH; PA(21:0/12:0); Phosphate; TG(21:0/12:0/i-16:0); Water

Description
A triglyceride (TG, triacylglycerol, TAG, or triacylglyceride) is an ester derived from glycerol and three fatty acids. Triglycerides are the main constituents of body fat in humans and other animals, as well as vegetable fat. They are also present in the blood to enable the bidirectional transference of adipose fat and blood glucose from the liver, and are a major component of human skin oils. (Wikipedia) De novo biosynthesis of triglycerides is also known as the phosphatidic acid pathway, and it is mainly associated with the liver and adipose tissue. All membrane-localized enzymes are coloured dark green in the image. First, dihydroxyacetone phosphate (or glycerone phosphate) from glycolysis is used by the cytosolic enzyme glycerol-3-phosphate dehydrogenase [NAD(+)] to synthesize sn-glycerol 3-phosphate. Second, the mitochondrial outer membrane enzyme glycerol-3-phosphate acyltransferase esterifies an acyl-group to the sn-1 position of sn-glycerol 3-phosphate to form 1-acyl-sn-glycerol 3-phosphate (lysophosphatidic acid or LPA). The next three steps are localized to the endoplasmic reticulum membrane. The enzyme 1-acyl-sn-glycerol-3-phosphate acyltransferase converts LPA into phosphatidic acid (1,2-diacyl-sn-glycerol 3-phosphate) by esterifying an acyl-group to the sn-2 position of the glycerol backbone. Next, magnesium-dependent phosphatidate phosphatase catalyzes the conversion of phosphatidic acid into diacylglycerol. Last, the enzyme diacylglycerol O-acyltransferase synthesizes triacylglycerol from diacylglycerol and a fatty acyl-CoA.

References
PMID 18238778, PMID 21873652, PMID 16214399, PMID 8944226, PMID 24549054, PMID 7772607, PMID 14702039, PMID 17974005

Pathway: De Novo Triacylglycerol Biosynthesis TG(21:0/12:0/i-16:0) (SMP0035323, PW036225)